One subsystem of KBase model GCF_000006765.1, a genome-scale metabolic model of Pseudomonas aeruginosa PAO1: 4 reactions and 4 genes.
The model file names no subsystems; reactions are grouped by the subsystem or pathway that their identifiers have in BiGG, VMH, KEGG or MetaCyc, so a group may be only a fragment of its pathway.

reaction | equation | compartment | EC | gene rule | PMID
Glycolate oxidase | Glycolate + Ubiquinone-8 <=> Glyoxalate + Ubiquinol-8 | cytosol | - | glcD and glcE and glcF | -
Glycolate oxidase | Glycolate + Menaquinone 8 => Glyoxalate + Menaquinol 8 | cytosol | - | glcE and glcF and glcD | -
Glycolate oxidase | Glycolate + 2-Demethylmenaquinone 8 => Glyoxalate + 2-Demethylmenaquinol 8 | cytosol | - | glcE and glcF and glcD | -
Amylomaltase (maltohexaose) | Maltose + Maltohexaose <=> D-Glucose + Maltoheptaose | cytosol | 2.4.1.25 | PA2163 | -

Genes: glcD, glcE, glcF, PA2163

Subsystem: Alternate Carbon Metabolism